Pyrimidine synthesis in Enterococcus faecalis Fly 2
Subsystem of AGORA2 Enterococcus faecalis Fly 2, a genome-scale metabolic model of Enterococcus faecalis Fly 2, version 2.01. It holds 22 reactions and 16 genes.

1. Carbamoyl-Phosphate Synthase (Glutamine-Hydrolysing) (CBPS), EC 6.3.5.5
   2 ATP + L-glutamine + H2O + Bicarbonate → 2 ADP + Carbamoyl phosphate + L-glutamate + 2 H+ + phosphate  (cytosol)
   Genes: 1169303.3.1449_1.peg or 1169303.3.1450_4.peg

2. aspartate carbamoyltransferase (ASPCT), EC 2.1.3.2
   L-aspartate + Carbamoyl phosphate → N-Carbamoyl-L-aspartate + H+ + phosphate  (cytosol)
   Genes: 1169303.3.1452_5.peg

3. Dihydroorotase (DHORTS), EC 3.5.2.3
   (S)-dihydroorotate + H2O ⇌ N-Carbamoyl-L-aspartate + H+  (cytosol)
   Genes: 1169303.3.1451_6.peg

4. CTP Synthase (Glutamine) (CTPS2), EC 6.3.4.2
   ATP + L-glutamine + H2O + UTP → ADP + CTP + L-glutamate + 2 H+ + phosphate  (cytosol)
   Genes: 1169303.3.973_19.peg

5. Fumarate dependent DHORD (DHORDfum), EC 1.3.98.1
   (S)-dihydroorotate + Fumarate → Orotate + Succinate  (cytosol)
   Genes: 1169303.3.1972_8.peg or 1169303.3.323_9.peg

6. Orotidine-5-phosphate pyrophosphate phosphoribosyltransferase (OROTPT), EC 2.4.2.10
   Orotate + 5-Phospho-alpha-D-ribose 1-diphosphate → Orotidine 5-phosphate + Diphosphate  (cytosol)
   Genes: 1169303.3.1445_13.peg

7. Orotidine-5-Phosphate Decarboxylase (OMPDC), EC 4.1.1.23
   H+ + Orotidine 5-phosphate → CO2 + UMP  (cytosol)
   Genes: 1169303.3.1446_14.peg

8. Uridine Kinase (ATP:Uridine) (URIK1), EC 2.7.1.213, 2.7.1.48
   ATP + Uridine → ADP + H+ + UMP  (cytosol)
   Genes: WOC_RS06395

9. cytidine kinase (dCTP:Cytidine) (URIK10), EC 2.7.1.48
   Cytidine + dCTP → CMP + dCDP + H+  (cytosol)
   Genes: WOC_RS06395

10. cytidine kinase (dUTP:Cytidine) (URIK11), EC 2.7.1.48
   Cytidine + dUTP → CMP + dUDP + H+  (cytosol)
   Genes: WOC_RS06395

11. cytidine kinase (dATP:Cytidine) (URIK12), EC 2.7.1.48
   Cytidine + dATP → CMP + dADP + H+  (cytosol)
   Genes: WOC_RS06395

12. cytidine kinase (dGTP:Cytidine) (URIK13), EC 2.7.1.48
   Cytidine + dGTP → CMP + dGDP + H+  (cytosol)
   Genes: WOC_RS06395

13. cytidine kinase (dTTP:Cytidine) (URIK14), EC 2.7.1.48
   Cytidine + dTTP → CMP + dTDP + H+  (cytosol)
   Genes: WOC_RS06395

14. uridine kinase (GTP:Uridine) (URIK2), EC 2.7.1.48
   GTP + Uridine → GDP + H+ + UMP  (cytosol)
   Genes: WOC_RS06395

15. uridine kinase (ITP:Uridine) (URIK3), EC 2.7.1.48
   ITP(3-) + Uridine → H+ + IDP(3-) + UMP  (cytosol)
   Genes: WOC_RS06395

16. uridine kinase (UTP:Uridine) (URIK4), EC 2.7.1.48
   Uridine + UTP → H+ + UDP + UMP  (cytosol)
   Genes: WOC_RS06395

17. uridine kinase (dCTP:Uridine) (URIK5), EC 2.7.1.48
   dCTP + Uridine → dCDP + H+ + UMP  (cytosol)
   Genes: WOC_RS06395

18. uridine kinase (dUTP:Uridine) (URIK6), EC 2.7.1.48
   dUTP + Uridine → dUDP + H+ + UMP  (cytosol)
   Genes: WOC_RS06395

19. uridine kinase (dATP:Uridine) (URIK7), EC 2.7.1.48
   dATP + Uridine → dADP + H+ + UMP  (cytosol)
   Genes: WOC_RS06395

20. uridine kinase (dGTP:Uridine) (URIK8), EC 2.7.1.48
   dGTP + Uridine → dGDP + H+ + UMP  (cytosol)
   Genes: WOC_RS06395

21. uridine kinase (dTTP:Uridine) (URIK9), EC 2.7.1.48
   dTTP + Uridine → dTDP + H+ + UMP  (cytosol)
   Genes: WOC_RS06395

22. yUMP synthetase (YUMPS), EC 4.2.1.70
   alpha-D-Ribose 5-phosphate + uracil ⇌ H2O + Pseudouridine 5-phosphate  (cytosol)
   Genes: (WOC_RS08825 and (WOC_RS04420 or WOC_RS14885)) or unknown genes and WOC_RS09665 and WOC_RS10525 and WOC_RS05570 and unknown gene)

Genes: 1169303.3.1452_5.peg, 1169303.3.1449_1.peg, 1169303.3.1450_4.peg, 1169303.3.973_19.peg, 1169303.3.1972_8.peg, 1169303.3.323_9.peg, 1169303.3.1451_6.peg, 1169303.3.1446_14.peg, 1169303.3.1445_13.peg, WOC_RS06395, WOC_RS08825, WOC_RS04420, WOC_RS14885, WOC_RS09665, WOC_RS10525, WOC_RS05570